One subsystem of Path2Models BMID000000142392, a genome-scale metabolic model of Borrelia burgdorferi (strain N40): 10 reactions and 5 genes.
The model assigns no subsystems; reactions are grouped by the KEGG pathway of their KEGG reaction, so a group may be only a fragment of its pathway. Arrows are two-way because the pipeline did not curate directions.

1. ATP:dephospho-CoA 3'-phosphotransferase, EC 2.7.1.24
   H(+) + CoA + ADP ⇌ ATP + 3'-dephospho-CoA(2-)  (intracellular)
   Genes: BbuN40_0547
   KEGG R00130

2. ATP:pantetheine-4'-phosphate adenylyltransferase, EC 2.7.7.3
   H(+) + ATP + D-pantetheine 4'-phosphate ⇌ diphosphate(3-) + 3'-dephospho-CoA(2-)  (intracellular)
   Genes: BbuN40_0702
   KEGG R03035

3. Dephospho-CoA nucleotidohydrolase, EC 3.6.1.9
   H2O + 3'-dephospho-CoA(2-) ⇌ 2 H(+) + AMP + D-pantetheine 4'-phosphate  (intracellular)
   Genes: BbuN40_0702
   KEGG R03036

4. ATP:pantothenate 4'-phosphotransferase, EC 2.7.1.33, 2.7.1.34
   H(+) + D-pantetheine 4'-phosphate + ADP ⇌ pantetheine + ATP  (intracellular)
   Genes: BbuN40_0527
   KEGG R02971

5. N-[(R)-4'-Phosphopantothenoyl]-L-cysteine carboxy-lyase, EC 4.1.1.36
   H(+) + N-[(R)-4-phosphonatopantothenoyl]-L-cysteinate ⇌ CO(2) + D-pantetheine 4'-phosphate  (intracellular)
   Genes: BbuN40_0812
   KEGG R03269

6. (R)-4'-Phosphopantothenate:L-cysteine ligase, EC 6.3.2.5
   H(+) + diphosphate(3-) + AMP + N-[(R)-4-phosphonatopantothenoyl]-L-cysteinate ⇌ ATP + (R)-4'-phosphopantothenate + L-cysteine zwitterion  (intracellular)
   Genes: BbuN40_0812
   KEGG R04230

7. (R)-4'-Phosphopantothenate:L-cysteine ligase, EC 6.3.2.5
   (R)-4'-phosphopantothenate + L-cysteine zwitterion + CTP(3-) ⇌ H(+) + diphosphate(3-) + CMP + N-[(R)-4-phosphonatopantothenoyl]-L-cysteinate  (intracellular)
   Genes: BbuN40_0812
   KEGG R04231

8. ATP:pantothenate 4'-phosphotransferase, EC 2.7.1.33
   H(+) + N-[(R)-4-phosphonatopantothenoyl]-L-cysteinate + ADP ⇌ ATP + N-[(R)-pantothenoyl]-L-cysteinate  (intracellular)
   Genes: BbuN40_0527
   KEGG R04391

9. ATP:pantothenate 4'-phosphotransferase, EC 2.7.1.33
   H(+) + (R)-4'-phosphopantothenate + ADP ⇌ ATP + (R)-pantothenate  (intracellular)
   Genes: BbuN40_0527
   KEGG R03018

10. CoA:apo-[acyl-carrier-protein] pantetheinephosphotransferase, EC 2.7.8.-, 2.7.8.7
   CoA + apo-[acyl-carrier protein] ⇌ adenosine 3',5'-bisphosphate + holo-[acyl-carrier protein]  (intracellular)
   Genes: BbuN40_0010
   KEGG R01625

Genes: BbuN40_0547, BbuN40_0010, BbuN40_0527, BbuN40_0812, BbuN40_0702

Subsystem: Pantothenate and CoA biosynthesis